A KEGG organism pathway
Organism: Amycolatopsis sp. DSM 110486 (Prokaryotes > Bacteria > Actinomycetota > Amycolatopsis)
Genes are placed on KEGG's reference pathway by orthology. The organism may not use every step.
Only part of this genome's gene assignments is listed here.

Reactions:
4-Methyl-2-oxopentanoate + Thiamin diphosphate => 3-Methyl-1-hydroxybutyl-ThPP. 4-Methyl-2-oxopentanoate + Thiamin diphosphate <=> 3-Methyl-1-hydroxybutyl-ThPP + CO2 (R07601, EC 1.2.4.4). Catalysed by 2-oxoisovalerate dehydrogenase E1 component subunit alpha: pdhA (K1T34_07325), pdhA (K1T34_16780); 2-oxoisovalerate dehydrogenase E1 component subunit beta: K1T34_07330, K1T34_16775.
3-Methyl-1-hydroxybutyl-ThPP + Enzyme N6-(lipoyl)lysine <=> [Dihydrolipoyllysine-residue (2-methylpropanoyl)transferase] S-(3-methylbutanoyl)dihydrolipoyllysine + Thiamin diphosphate (R07602, EC 1.2.4.4). Catalysed by 2-oxoisovalerate dehydrogenase E1 component subunit alpha: pdhA; 2-oxoisovalerate dehydrogenase E1 component subunit beta: K1T34_07330, K1T34_16775.
[Dihydrolipoyllysine-residue (2-methylpropanoyl)transferase] S-(3-methylbutanoyl)dihydrolipoyllysine => 3-Methylbutanoyl-CoA + Enzyme N6-(dihydrolipoyl)lysine. 3-Methylbutanoyl-CoA + Enzyme N6-(dihydrolipoyl)lysine <=> CoA + [Dihydrolipoyllysine-residue (2-methylpropanoyl)transferase] S-(3-methylbutanoyl)dihydrolipoyllysine (R04097, EC 2.3.1.168). Catalysed by 2-oxoisovalerate dehydrogenase E2 component (dihydrolipoyl transacylase): K1T34_16770.
Enzyme N6-(dihydrolipoyl)lysine => Enzyme N6-(lipoyl)lysine. Enzyme N6-(dihydrolipoyl)lysine + NAD+ <=> Enzyme N6-(lipoyl)lysine + NADH + H+ (R07618, EC 1.8.1.4). Catalysed by dihydrolipoyl dehydrogenase: lpdA (K1T34_04730), lpdA (K1T34_28955).
3-Methylbutanoyl-CoA => 3-Methylcrotonyl-CoA. 3-Methylbutanoyl-CoA + FAD <=> 3-Methylcrotonyl-CoA + FADH2 (R04095, EC 1.3.8.7). Catalysed by acyl-CoA dehydrogenase: K1T34_33855, K1T34_36445.
(S)-Methylmalonyl-CoA <=> (R)-Methylmalonyl-CoA. (R)-Methylmalonyl-CoA <=> (S)-Methylmalonyl-CoA (R02765, EC 5.1.99.1). Catalysed by methylmalonyl-CoA/ethylmalonyl-CoA epimerase: mce (K1T34_26595).
3-Methyl-2-oxobutanoic acid + Thiamin diphosphate => 2-Methyl-1-hydroxypropyl-ThPP. 3-Methyl-2-oxobutanoic acid + Thiamin diphosphate <=> 2-Methyl-1-hydroxypropyl-ThPP + CO2 (R07599, EC 1.2.4.4). Catalysed by 2-oxoisovalerate dehydrogenase E1 component subunit alpha: pdhA; 2-oxoisovalerate dehydrogenase E1 component subunit beta: K1T34_07330, K1T34_16775.
2-Methyl-1-hydroxypropyl-ThPP + Enzyme N6-(lipoyl)lysine <=> [Dihydrolipoyllysine-residue (2-methylpropanoyl)transferase] S-(2-methylpropanoyl)dihydrolipoyllysine + Thiamin diphosphate (R07600, EC 1.2.4.4). Catalysed by 2-oxoisovalerate dehydrogenase E1 component subunit alpha: pdhA; 2-oxoisovalerate dehydrogenase E1 component subunit beta: K1T34_07330, K1T34_16775.
(S)-3-Methyl-2-oxopentanoic acid + Thiamin diphosphate => 2-Methyl-1-hydroxybutyl-ThPP. (S)-3-Methyl-2-oxopentanoic acid + Thiamin diphosphate <=> 2-Methyl-1-hydroxybutyl-ThPP + CO2 (R07603, EC 1.2.4.4). Catalysed by 2-oxoisovalerate dehydrogenase E1 component subunit alpha: pdhA; 2-oxoisovalerate dehydrogenase E1 component subunit beta: K1T34_07330, K1T34_16775.
Enzyme N6-(lipoyl)lysine + 2-Methyl-1-hydroxybutyl-ThPP => [Dihydrolipoyllysine-residue (2-methylpropanoyl)transferase] S-(2-methylbutanoyl)dihydrolipoyllysine + Thiamin diphosphate. 2-Methyl-1-hydroxybutyl-ThPP + Enzyme N6-(lipoyl)lysine <=> [Dihydrolipoyllysine-residue (2-methylpropanoyl)transferase] S-(2-methylbutanoyl)dihydrolipoyllysine + Thiamin diphosphate (R07604, EC 1.2.4.4). Catalysed by 2-oxoisovalerate dehydrogenase E1 component subunit alpha: pdhA; 2-oxoisovalerate dehydrogenase E1 component subunit beta: K1T34_07330, K1T34_16775.
[Dihydrolipoyllysine-residue (2-methylpropanoyl)transferase] S-(2-methylbutanoyl)dihydrolipoyllysine => (S)-2-Methylbutanoyl-CoA + Enzyme N6-(dihydrolipoyl)lysine. (S)-2-Methylbutanoyl-CoA + Enzyme N6-(dihydrolipoyl)lysine <=> CoA + [Dihydrolipoyllysine-residue (2-methylpropanoyl)transferase] S-(2-methylbutanoyl)dihydrolipoyllysine (R03174, EC 2.3.1.168). Catalysed by 2-oxoisovalerate dehydrogenase E2 component (dihydrolipoyl transacylase): K1T34_16770.
(S)-2-Methylbutanoyl-CoA => 2-Methylbut-2-enoyl-CoA. (S)-2-Methylbutanoyl-CoA + Acceptor <=> 2-Methylbut-2-enoyl-CoA + Reduced acceptor (R03172, EC 1.3.8.7). Catalysed by acyl-CoA dehydrogenase: K1T34_33855, K1T34_36445.
2-Methylbut-2-enoyl-CoA => (2S,3S)-3-Hydroxy-2-methylbutanoyl-CoA. (2S,3S)-3-Hydroxy-2-methylbutanoyl-CoA <=> 2-Methylbut-2-enoyl-CoA + H2O (R04204, EC 4.2.1.17). Catalysed by enoyl-CoA hydratase: K1T34_26735, K1T34_36745.
2-Methylacetoacetyl-CoA => Propanoyl-CoA + Acetyl-CoA. Propanoyl-CoA + Acetyl-CoA <=> CoA + 2-Methylacetoacetyl-CoA (R00927, EC 2.3.1.16). Catalysed by acetyl-CoA acyltransferase: K1T34_30920.
Acetyl-CoA <=> Acetoacetyl-CoA. 2 Acetyl-CoA <=> CoA + Acetoacetyl-CoA (R00238, EC 2.3.1.16, 2.3.1.9). Catalysed by acetyl-CoA C-acetyltransferase: K1T34_10820, K1T34_37710; acetyl-CoA acyltransferase: K1T34_30920.
[Dihydrolipoyllysine-residue (2-methylpropanoyl)transferase] S-(2-methylpropanoyl)dihydrolipoyllysine => 2-Methylpropanoyl-CoA + Enzyme N6-(dihydrolipoyl)lysine. 2-Methylpropanoyl-CoA + Enzyme N6-(dihydrolipoyl)lysine <=> CoA + [Dihydrolipoyllysine-residue (2-methylpropanoyl)transferase] S-(2-methylpropanoyl)dihydrolipoyllysine (R02662, EC 2.3.1.168). Catalysed by 2-oxoisovalerate dehydrogenase E2 component (dihydrolipoyl transacylase): K1T34_16770.
2-Methylpropanoyl-CoA => 2-Methylprop-2-enoyl-CoA. 2-Methylpropanoyl-CoA + Acceptor <=> 2-Methylprop-2-enoyl-CoA + Reduced acceptor (R02661, EC 1.3.8.7). Catalysed by acyl-CoA dehydrogenase: K1T34_33855, K1T34_36445.
2-Methylprop-2-enoyl-CoA => (S)-3-Hydroxyisobutyryl-CoA. 2-Methylprop-2-enoyl-CoA + H2O <=> (S)-3-Hydroxyisobutyryl-CoA (R04224, EC 4.2.1.17). Catalysed by enoyl-CoA hydratase: K1T34_26735, K1T34_36745.
(S)-Methylmalonate semialdehyde => Methylmalonate. (S)-Methylmalonate semialdehyde + NAD+ + H2O <=> Methylmalonate + NADH + H+ (R03869, EC 1.2.1.3). Catalysed by aldehyde dehydrogenase (NAD+): K1T34_16330, K1T34_22910, K1T34_25605, K1T34_38145.
3-Methylcrotonyl-CoA <=> 3-Hydroxyisovaleryl-CoA. 3-Hydroxyisovaleryl-CoA <=> 3-Methylcrotonyl-CoA + H2O (R04137, EC 4.2.1.17). Catalysed by enoyl-CoA hydratase: K1T34_26735, K1T34_36745.
2-Methyl-3-oxopropanoate => Propanoyl-CoA. 2-Methyl-3-oxopropanoate + CoA + NAD+ <=> Propanoyl-CoA + CO2 + NADH + H+ (R00922, EC 1.2.1.27). Catalysed by malonate-semialdehyde dehydrogenase (acetylating) / methylmalonate-semialdehyde dehydrogenase: K1T34_03190, K1T34_37815.
L-3-Aminoisobutanoate <=> (S)-Methylmalonate semialdehyde. L-3-Aminoisobutanoate + 2-Oxoglutarate <=> (S)-Methylmalonate semialdehyde + L-Glutamate (R04188, EC 2.6.1.22). Catalysed by 4-aminobutyrate aminotransferase / (S)-3-amino-2-methylpropionate transaminase / 5-aminovalerate transaminase: gabT (K1T34_24480).

Name of this pathway: Valine, leucine and isoleucine degradation - Amycolatopsis sp. DSM 110486
KEGG pathway amyd00280
Class: Metabolism > Amino acid metabolism
